One subsystem of Path2Models BMID000000142637, a genome-scale metabolic model of Streptomyces sp. PAMC26508: 1 reaction and 1 gene.
The model assigns no subsystems; reactions are grouped by the KEGG pathway of their KEGG reaction, so a group may be only a fragment of its pathway. Arrows are two-way because the pipeline did not curate directions.

1. R07981, EC 1.7.3.3
   2 H2O + 1,3,7-trimethyluric acid + dioxygen <-> CO(2) + hydrogen peroxide + 3,6,8-Trimethylallantoin  (intracellular)
   Genes: F750_5793
   KEGG R07981

Subsystem: Caffeine metabolism